Model Exported from COBRA Toolbox (emilpaulitz/PCM): Carotenoid metabolism
Organism: an organism or community that the file does not name
27 reactions and 13 genes.

reaction | equation | compartment | EC | gene rule | PMID
geranylgeranyl-diphosphate:geranylgeranyl-diphosphate geranylgeranyltransferase (prephytoene-diphosphate-forming); 2.5.2.32 | 2 Geranylgeranyl_diphosphate <=> Diphosphate, Pyrophosphate + Prephytoene diphosphate | chloroplast | 2.5.1.32, 2.5.1.148 | IHE45_11G069900 or lcl_JAFBII010000001.1_prot_KAH7692097.1_647 | -
prephytoene diphosphate:geranylgeranyl-diphosphate geranylgeranyltransferase; 2.5.2.32 | Prephytoene diphosphate <=> Diphosphate, Pyrophosphate + all-trans-Phytoene | chloroplast | 2.5.1.32 | IHE45_11G069900 or lcl_JAFBII010000001.1_prot_KAH7692097.1_647 | -
prephytoene diphosphate:geranylgeranyl-diphosphate geranylgeranyltransferase; 2.5.2.32 | Prephytoene diphosphate <=> Diphosphate, Pyrophosphate + 15-cis-Phytoene | chloroplast | 2.5.1.32 | IHE45_11G069900 or lcl_JAFBII010000001.1_prot_KAH7692097.1_647 | -
15-cis-phytoene:plastoquinone oxidoreductase | 15-cis-Phytoene + 2 Plastoquinone-9 => 2 Plastoquinol-9 + 9,15,9'-tricis-zeta-Carotene | chloroplast | 1.3.5.5 | lcl_JAFBII010000018.1_prot_KAH7656416.1_1134 or lcl_JAFBII010000018.1_prot_KAH7656417.1_1135 or lcl_JAFBII010000018.1_prot_KAH7656418.1_1136 | -
9,15,9'-tricis-zeta-carotene cis-trans-isomerase | 9,15,9'-tricis-zeta-Carotene <=> 9,9'-dicis-zeta-Carotene | chloroplast | 5.2.1.12 | IHE45_10G024700 | -
9,9'-dicis-zeta-carotene:quinone oxidoreductase | 2 Quinone + 9,9'-dicis-zeta-Carotene <=> 2 Hydroquinone + 7,9,7',9'-tetracis-Lycopene | chloroplast | 1.3.5.6 | IHE45_15G088000 or lcl_JAFBII010000015.1_prot_KAH7661795.1_1244 or lcl_JAFBII010000015.1_prot_KAH7661796.1_1243 or lcl_JAFBII010000015.1_prot_KAH7661797.1_1242 | -
9,9'-dicis-zeta-carotene:quinone oxidoreductase | Quinone + 9,9'-dicis-zeta-Carotene <=> Hydroquinone + 7,9,9'-tricis-Neurosporene | chloroplast | 1.3.5.6 | IHE45_15G088000 or lcl_JAFBII010000015.1_prot_KAH7661795.1_1244 or lcl_JAFBII010000015.1_prot_KAH7661796.1_1243 or lcl_JAFBII010000015.1_prot_KAH7661797.1_1242 | -
7,9,9'-tricis-neurosporene:quinone oxidoreductase | Quinone + 7,9,9'-tricis-Neurosporene <=> Hydroquinone + 7,9,7',9'-tetracis-Lycopene | chloroplast | 1.3.5.6 | IHE45_15G088000 or lcl_JAFBII010000015.1_prot_KAH7661795.1_1244 or lcl_JAFBII010000015.1_prot_KAH7661796.1_1243 or lcl_JAFBII010000015.1_prot_KAH7661797.1_1242 | -
15-cis-phytoene:plastoquinone oxidoreductase | 15-cis-Phytoene + Plastoquinone-9 => Plastoquinol-9 + 15,9'-dicis-Phytofluene | chloroplast | 1.3.5.5 | lcl_JAFBII010000018.1_prot_KAH7656416.1_1134 or lcl_JAFBII010000018.1_prot_KAH7656417.1_1135 or lcl_JAFBII010000018.1_prot_KAH7656418.1_1136 | -
15,9'-dicis-phytofluene:plastoquinone oxidoreductase | Plastoquinone-9 + 15,9'-dicis-Phytofluene => Plastoquinol-9 + 9,15,9'-tricis-zeta-Carotene | chloroplast | 1.3.5.5 | lcl_JAFBII010000018.1_prot_KAH7656416.1_1134 or lcl_JAFBII010000018.1_prot_KAH7656417.1_1135 or lcl_JAFBII010000018.1_prot_KAH7656418.1_1136 | -
15-cis-phytoene:plastoquinone oxidoreductase | NAD+ + all-trans-Phytoene <=> NADH + H+, proton + all-trans-Phytofluene | chloroplast | 1.3.5.5 | lcl_JAFBII010000018.1_prot_KAH7656416.1_1134 or lcl_JAFBII010000018.1_prot_KAH7656417.1_1135 or lcl_JAFBII010000018.1_prot_KAH7656418.1_1136 | -
15-cis-phytoene:acceptor oxidoreductase | NAD+ + all-trans-Phytofluene <=> NADH + H+, proton + all-trans-zeta-Carotene | chloroplast | 1.3.5.5, 1.3.99.30 | lcl_JAFBII010000018.1_prot_KAH7656416.1_1134 or lcl_JAFBII010000018.1_prot_KAH7656417.1_1135 or lcl_JAFBII010000018.1_prot_KAH7656418.1_1136 | -
zeta-Carotene, hydrogen-donor:oxygen oxidoreductase | NADH + O2, oxygen + H+, proton + all-trans-zeta-Carotene <=> 2 H2O, water + NAD+ + all-trans-Neurosporene | chloroplast | 1.3.5.6, 1.3.99.30 | IHE45_15G088000 or lcl_JAFBII010000015.1_prot_KAH7661795.1_1244 or lcl_JAFBII010000015.1_prot_KAH7661796.1_1243 or lcl_JAFBII010000015.1_prot_KAH7661797.1_1242 | -
Neurosporene, hydrogen-donor:oxygen oxidoreductase | NADH + O2, oxygen + H+, proton + all-trans-Neurosporene <=> 2 H2O, water + NAD+ + Lycopene | chloroplast | 1.3.5.6, 1.3.99.30 | IHE45_15G088000 or lcl_JAFBII010000015.1_prot_KAH7661795.1_1244 or lcl_JAFBII010000015.1_prot_KAH7661796.1_1243 or lcl_JAFBII010000015.1_prot_KAH7661797.1_1242 | -
alpha-carotene,[reduced NADPH---hemoprotein reductase]:oxygen oxidoreductase (3-hydroxylating) | O2, oxygen + H+, proton + [Reduced NADPH---hemoprotein reductase] + alpha-Carotene <=> H2O, water + [Oxidized NADPH---hemoprotein reductase] + alpha-Cryptoxanthin | chloroplast | 1.14.14.158 | - | -
alpha-cryptoxanthin,reduced ferredoxin [iron-sulfur] cluster:oxygen 3-oxidoreductase | O2, oxygen + 2 H+, proton + 2 Reduced ferredoxin + alpha-Cryptoxanthin <=> H2O, water + 2 Oxidized ferredoxin + Lutein | chloroplast | 1.14.15.24 | - | -
cytochrome P-450 reductase | NADPH + [Oxidized NADPH---hemoprotein reductase] <=> NADP+ + [Reduced NADPH---hemoprotein reductase] | chloroplast | 1.6.2.4 | - | -
carotenoid beta-end group lyase (decyclizing) | Lycopene => gamma-carotene | chloroplast | 5.5.1.19 | - | -
carotenoid beta-end group lyase (decyclizing) | gamma-carotene => beta-Carotene | chloroplast | 5.5.1.19 | - | -
beta-carotene,reduced ferredoxin [iron-sulfur] cluster:oxygen 3-oxidoreductase | 2 O2, oxygen + 4 H+, proton + 4 Reduced ferredoxin + beta-Carotene => 2 H2O, water + 4 Oxidized ferredoxin + Zeaxanthin | chloroplast | 1.14.15.24 | - | -
zeaxanthin,NADH:oxygen oxidoreductase | O2, oxygen + 2 H+, proton + 2 Reduced ferredoxin + Zeaxanthin => H2O, water + 2 Oxidized ferredoxin + Antheraxanthin | chloroplast | 1.14.15.21 | IHE45_18G022400 | -
zeaxanthin,NADH:oxygen oxidoreductase | O2, oxygen + 2 H+, proton + 2 Reduced ferredoxin + Antheraxanthin => H2O, water + 2 Oxidized ferredoxin + Violaxanthin | chloroplast | 1.14.15.21 | IHE45_18G022400 | -
zeaxanthin,NADH:oxygen oxidoreductase | 2 O2, oxygen + 4 H+, proton + 4 Reduced ferredoxin + Zeaxanthin => 2 H2O, water + 4 Oxidized ferredoxin + Violaxanthin | chloroplast | 1.14.15.21 | IHE45_18G022400 | -
carotenoid psi-end group lyase (decyclizing); 5.5.1.18 | Lycopene => delta-Carotene | chloroplast | 5.5.1.18 | - | -
carotenoid beta-end group lyase (decyclizing); 5.5.1.19 | delta-Carotene => alpha-Carotene | chloroplast | 5.5.1.19 | - | -
9-cis-Violaxanthin:9-cis-epoxycarotenoid dioxygenase | O2, oxygen + 9-cis-Violaxanthin <=> Xanthoxin + C25-Epoxy-apo-aldehyde | chloroplast | 1.13.11.51 | IHE45_08G128900 or IHE45_15G080400 | -
9-cis-epoxycarotenoid 11,12-dioxygenase | O2, oxygen + 9-cis-Epoxycarotenoid <=> Xanthoxin + 12'-apo-Carotenal | chloroplast | 1.13.11.51 | IHE45_08G128900 or IHE45_15G080400 | -